Lipids in an organism or community that the file does not name
Subsystem of SRR9205675.asm1 (Gibbons-Lab/2021_microbiome_course_data), a genome-scale metabolic model of an organism or community that the file does not name. It holds 6 reactions and 8 genes.
The model file names no subsystems; reactions are grouped by the subsystem or pathway that their identifiers have in BiGG, VMH, KEGG or MetaCyc, so a group may be only a fragment of its pathway.

reaction | equation | compartment | EC | gene rule | PMID
Acyl CoA dehydrogenase  decanoyl CoA | Decanoyl CoA + NAD+ <=> Trans-Dec-2-enoyl-CoA + H+ + NADH | cytosol | 1.3.99.3 | k141_114_46 | -
Acyl CoA dehydrogenase  dodecanoyl CoA | Dodecanoyl CoA n C120CoA + NAD+ <=> H+ + NADH + Trans Dodec 2 enoyl CoA | cytosol | - | k141_114_46 | -
3 hydroxyacyl CoA dehydratase  3 hydroxydodecanoyl CoA | (S)-3-Hydroxydodecanoyl-CoA <=> H2O + Trans Dodec 2 enoyl CoA | cytosol | 4.2.1.17, 4.2.1.74 | k141_122_24 | -
Acyl-CoA dehydrogenase (hexadecanoyl-CoA) | NAD+ + Palmitoyl-CoA (n-C16:0CoA) <=> H+ + Trans-Hexadec-2-enoyl-CoA + NADH | cytosol | - | k141_114_46 | -
3 hydroxyacyl CoA dehydratase  3 hydroxybutanoyl CoA | S 3 Hydroxybutyryl CoA <=> Crotonoyl-CoA + H2O | cytosol | 4.2.1.150, 4.2.1.17, 4.2.1.55 | k141_122_24 | -
B-ketoacyl synthetase (n-C14:0) | Acetyl-CoA + 17 H+ + 6 Malonyl CoA + 12 NADPH => 6 CO2 + 7 CoA + 5 H2O + 12 NADP+ + Tetradecanoate (n-C14:0) | cytosol | 2.3.1.41 | (k141_120_13 and k141_145_220 and k141_186_170 and k141_86_25) or (k141_105_32 and k141_120_13 and k141_134_95 and k141_145_220 and k141_86_25) | -